One subsystem of C_acetobutylicum (DriesClose/Validation-PaRMMoSaHN), a genome-scale metabolic model of an organism or community that the file does not name: 60 reactions and 5 genes.

reaction | equation | compartment | EC | gene rule | PMID
Succinyl-CoA:acetyl-CoA C-acyltransferase | CoA + 3-Oxoadipyl-CoA => Acetyl-CoA + Succinyl-CoA | cytosol | 2.3.1.9, 2.3.1.16 | BCPNCO_14705 or BCPNCO_19510 | -
acetyl-CoA:propanoyl-CoA 2-C-acetyltransferase | Acetyl-CoA + Propionyl-CoA <=> CoA + 2-Methylacetoacetyl-CoA | cytosol | 2.3.1.9, 2.3.1.16 | BCPNCO_14705 or BCPNCO_19510 | -
butanoyl-CoA:acetyl-CoA C-butanoyltransferase | Acetyl-CoA + Butyryl-CoA <=> CoA + 3-Oxohexanoyl-CoA | cytosol | 2.3.1.9, 2.3.1.16 | BCPNCO_14705 or BCPNCO_19510 | -
(S)-Hydroxyhexanoyl-CoA:NAD+ oxidoreductase | NAD + (S)-Hydroxyhexanoyl-CoA <=> H+ + NADH + 3-Oxohexanoyl-CoA | cytosol | 1.1.1.35 | BCPNCO_13885 | -
Octanoyl-CoA:acetyl-CoA C-acyltransferase | Acetyl-CoA + Octanoyl-CoA <=> CoA + 3-Oxodecanoyl-CoA | cytosol | 2.3.1.9, 2.3.1.16 | BCPNCO_14705 or BCPNCO_19510 | -
(S)-Hydroxydecanoyl-CoA:NAD+ oxidoreductase | NAD + (S)-Hydroxydecanoyl-CoA <=> H+ + NADH + 3-Oxodecanoyl-CoA | cytosol | 1.1.1.35 | BCPNCO_13885 | -
myristoyl-CoA:acetylCoA C-myristoyltransferase | Acetyl-CoA + Myristoyl-CoA <=> CoA + 3-Oxopalmitoyl-CoA | cytosol | 2.3.1.9, 2.3.1.16 | BCPNCO_14705 or BCPNCO_19510 | -
(S)-3-Hydroxyhexadecanoyl-CoA:NAD+ oxidoreductase | NAD + (S)-3-Hydroxyhexadecanoyl-CoA <=> H+ + NADH + 3-Oxopalmitoyl-CoA | cytosol | 1.1.1.35 | BCPNCO_13885 | -
Decanoyl-CoA:acetyl-CoA C-acyltransferase | Acetyl-CoA + Decanoyl-CoA <=> CoA + 3-Oxododecanoyl-CoA | cytosol | 2.3.1.9, 2.3.1.16 | BCPNCO_14705 or BCPNCO_19510 | -
(S)-3-Hydroxydodecanoyl-CoA:NAD+ oxidoreductase | NAD + (S)-3-Hydroxydodecanoyl-CoA <=> H+ + NADH + 3-Oxododecanoyl-CoA | cytosol | 1.1.1.35 | BCPNCO_13885 | -
Hexanoyl-CoA:acetyl-CoA C-acyltransferase | Acetyl-CoA + Hexanoyl-CoA <=> CoA + 3-Oxooctanoyl-CoA | cytosol | 2.3.1.9, 2.3.1.16 | BCPNCO_14705 or BCPNCO_19510 | -
(S)-Hydroxyoctanoyl-CoA:NAD+ oxidoreductase | NAD + (S)-Hydroxyoctanoyl-CoA <=> H+ + NADH + 3-Oxooctanoyl-CoA | cytosol | 1.1.1.35 | BCPNCO_13885 | -
rxn03796 | CoA + Benzoyl acetyl-CoA <=> H+ + Acetyl-CoA + Benzoyl-CoA | cytosol | 2.3.1.9, 2.3.1.16 | BCPNCO_14705 or BCPNCO_19510 | -
Acyl-CoA:acetyl-CoA C-acyltransferase | Acetyl-CoA + Acyl-CoA <=> CoA + 3-Oxoacyl-CoA | cytosol | 2.3.1.9, 2.3.1.16 | BCPNCO_14705 or BCPNCO_19510 | -
(3S)-3-Hydroxyacyl-CoA:NAD+ oxidoreductase | NAD + (S)-3-Hydroxyacyl-CoA <=> H+ + NADH + 3-Oxoacyl-CoA | cytosol | 1.1.1.35 | BCPNCO_13885 | -
Lauroyl-CoA:acetyl-CoA C-acyltransferase | Acetyl-CoA + Lauroyl-CoA <=> CoA + 3-Oxotetradecanoyl-CoA | cytosol | 2.3.1.9, 2.3.1.16 | BCPNCO_14705 or BCPNCO_19510 | -
(S)-3-Hydroxytetradecanoyl-CoA:NAD+ oxidoreductase | H+ + NADH + 3-Oxotetradecanoyl-CoA => NAD + (S)-3-Hydroxytetradecanoyl-CoA | cytosol | 1.1.1.35 | BCPNCO_13885 | -
(S)-3-Hydroxytetradecanoyl-CoA hydro-lyase | (S)-3-Hydroxytetradecanoyl-CoA <=> H2O + (2E)-Tetradecenoyl-CoA | cytosol | 4.2.1.74 | BCPNCO_13905 | -
rxn07681 | Acetyl-CoA + OPC6-CoA <=> CoA + 3-Oxo-OPC8-CoA | cytosol | 2.3.1.9, 2.3.1.16 | BCPNCO_14705 or BCPNCO_19510 | -
rxn07680 | NAD + 3-Hydroxy-OPC8-CoA <=> H+ + NADH + 3-Oxo-OPC8-CoA | cytosol | 1.1.1.35 | BCPNCO_13885 | -
rxn07685 | Acetyl-CoA + OPC4-CoA <=> CoA + 3-Oxo-OPC6-CoA | cytosol | 2.3.1.9, 2.3.1.16 | BCPNCO_14705 or BCPNCO_19510 | -
rxn07684 | NAD + 3-Hydroxy-OPC6-CoA <=> H+ + NADH + 3-Oxo-OPC6-CoA | cytosol | 1.1.1.35 | BCPNCO_13885 | -
rxn07689 | Acetyl-CoA + (+)-7-Isojasmonic acid CoA <=> CoA + 3-Oxo-OPC4-CoA | cytosol | 2.3.1.9, 2.3.1.16 | BCPNCO_14705 or BCPNCO_19510 | -
rxn07688 | NAD + 3-Hydroxy-OPC4-CoA <=> H+ + NADH + 3-Oxo-OPC4-CoA | cytosol | 1.1.1.35 | BCPNCO_13885 | -
rxn07727 | Acetyl-CoA + (4Z,7Z,10Z,13Z,16Z,19Z)-Docosahexaenoyl-CoA <=> CoA + (6Z,9Z,12Z,15Z,18Z,21Z)-3-Oxotetracosahexa-6,9,12,15,18,21-enoyl-CoA | cytosol | 2.3.1.9, 2.3.1.16 | BCPNCO_14705 or BCPNCO_19510 | -
rxn07743 | Acetyl-CoA + (4Z,7Z,10Z,13Z,16Z)-Docosapentaenoyl-CoA <=> CoA + (6Z,9Z,12Z,15Z,18Z)-3-Oxotetracosapenta-6,9,12,15,18-enoyl-CoA | cytosol | 2.3.1.9, 2.3.1.16 | BCPNCO_14705 or BCPNCO_19510 | -
7-methyl-3-oxo-6-octenoyl-CoA:acetyl-CoA C-acyltransferase | CoA + 7-Methyl-3-oxo-6-octenoyl-CoA <=> Acetyl-CoA + 5-Methylhex-4-enoyl-CoA | cytosol | 2.3.1.9, 2.3.1.16 | BCPNCO_14705 or BCPNCO_19510 | -
3-methylcrotonyl-CoA:acetyl-CoA C-acyltransferase | CoA + 5-Methyl-3-oxo-4-hexenoyl-CoA <=> H+ + Acetyl-CoA + Dimethylacryloyl-CoA | cytosol | 2.3.1.9, 2.3.1.16 | BCPNCO_14705 or BCPNCO_19510 | -
3-Hydroxyisopentyl-CoA hydro-lyase | 3-Hydroxyisovaleryl-CoA <=> H2O + H+ + Dimethylacryloyl-CoA | cytosol | 4.2.1.17 | BCPNCO_13905 | -
(S)-3-Hydroxybutanoyl-CoA:NAD+ oxidoreductase | NAD + (S)-3-Hydroxybutyryl-CoA <=> H+ + NADH + Acetoacetyl-CoA | cytosol | 1.1.1.35 | BCPNCO_13885 | -
3-Hydroxypropionyl-CoA hydro-lyase | 3-Hydroxypropanoyl-CoA <=> H2O + Acrylyl-CoA | cytosol | 4.2.1.116 | BCPNCO_13905 | -
(S)-3-Hydroxydodecanoyl-CoA hydro-lyase | (S)-3-Hydroxydodecanoyl-CoA <=> H2O + (2E)-Dodecenoyl-CoA | cytosol | 4.2.1.74 | BCPNCO_13905 | -
(2S,3S)-3-Hydroxy-2-methylbutanoyl-CoA hydro-liase | 2-methyl-3-hydroxy-butyryl-CoA <=> H2O + Tiglyl-CoA | cytosol | 4.2.1.17 | BCPNCO_13905 | -
Enoyl-CoA-hydratase-1 | H2O + H+ + Tiglyl-CoA <=> 3-Hydroxy-2-methyl-butyryl-CoA | cytosol | 4.2.1.17 | BCPNCO_13905 | -
(S)-3-Hydroxyisobutyryl-CoA hydro-lyase | H2O + Methacrylyl-CoA <=> (S)-3-Hydroxyisobutyryl-CoA | cytosol | 4.2.1.17 | BCPNCO_13905 | -
(S)-3-Hydroxyhexadecanoyl-CoA hydro-lyase | (S)-3-Hydroxyhexadecanoyl-CoA <=> H2O + (2E)-Hexadecenoyl-CoA | cytosol | 4.2.1.74 | BCPNCO_13905 | -
(S)-Hydroxydecanoyl-CoA hydro-lyase | (S)-Hydroxydecanoyl-CoA <=> H2O + (2E)-Decenoyl-CoA | cytosol | 4.2.1.74 | BCPNCO_13905 | -
(S)-Hydroxyoctanoyl-CoA hydro-lyase | (S)-Hydroxyoctanoyl-CoA <=> H2O + (2E)-Octenoyl-CoA | cytosol | 4.2.1.74 | BCPNCO_13905 | -
(S)-Hydroxyhexanoyl-CoA hydro-lyase | (S)-Hydroxyhexanoyl-CoA <=> H2O + (2E)-Hexenoyl-CoA | cytosol | 4.2.1.74 | BCPNCO_13905 | -
3alpha,7alpha,24-trihydroxy-5beta-cholestanoyl-CoA:NAD+ oxidoreductase | NAD + 3alpha,7alpha,24-Trihydroxy-5beta-cholestanoyl-CoA <=> H+ + NADH + 3alpha,7alpha-Dihydroxy-5beta-24-oxocholestanoyl-CoA | cytosol | 1.1.1.35 | BCPNCO_13885 | -
acetyl-CoA C-acyltransferase, putative / 3-ketoacyl-CoA thiolase, putative | CoA + 3alpha,7alpha-Dihydroxy-5beta-24-oxocholestanoyl-CoA => Propionyl-CoA + Chenodeoxyglycocholoyl-CoA | cytosol | 2.3.1.9, 2.3.1.16 | BCPNCO_14705 or BCPNCO_19510 | -
3alpha,7alpha,12alpha,24-tetrahydroxy-5beta-cholestanoyl-CoA:NAD+ oxidoreductase | NAD + 3alpha,7alpha,12alpha,24-Tetrahydroxy-5beta-cholestanoyl-CoA <=> H+ + NADH + 3alpha,7alpha,12alpha-Trihydroxy-5beta-24-oxocholestanoyl-CoA | cytosol | 1.1.1.35 | BCPNCO_13885 | -
3alpha,7alpha,12alpha,24-tetrahydroxy-5beta-cholestanoyl-CoA:NAD+ oxidoreductase | NAD + (24R,25R)-3alpha,7alpha,12alpha,24-Tetrahydroxy-5beta-cholestan-26- oyl-CoA <=> H+ + NADH + 3alpha,7alpha,12alpha-Trihydroxy-5beta-24-oxocholestanoyl-CoA | cytosol | 1.1.1.35 | BCPNCO_13885 | -
(3S)-3-Hydroxyacyl-CoA:NAD+ oxidoreductase | NAD + (Hydroxymethylphenyl)succinyl-CoA <=> H+ + NADH + Benzoylsuccinyl-CoA | cytosol | 1.1.1.35 | BCPNCO_13885 | -
cis-2-Methyl-5-isopropylhexa-2,5-dienoyl-CoA hydro-lyase | H2O + cis-2-Methyl-5-isopropylhexa-2,5-dienoyl-CoA <=> 3-Hydroxy-2,6-dimethyl-5-methylene-heptanoyl-CoA | cytosol | 4.2.1.17 | BCPNCO_13905 | -
trans-2-Methyl-5-isopropylhexa-2,5-dienoyl-CoA hydro-lyase | H2O + trans-2-Methyl-5-isopropylhexa-2,5-dienoyl-CoA <=> 3-Hydroxy-2,6-dimethyl-5-methylene-heptanoyl-CoA | cytosol | 4.2.1.17 | BCPNCO_13905 | -
(S)-3-hydroxyacyl-CoA:NAD+ oxidoreductase | H+ + NADH + 3-Oxoadipyl-CoA => NAD + (3S)-3-Hydroxyadipyl-CoA | cytosol | 1.1.1.35 | BCPNCO_13885 | -
(3S)-3-hydroxyacyl-CoA hydro-lyase | H2O + 5-Carboxy-2-pentenoyl-CoA <=> H+ + (3S)-3-Hydroxyadipyl-CoA | cytosol | 4.2.1.17 | BCPNCO_13905 | -
(3S)-3-Hydroxyacyl-CoA hydro-lyase | (S)-3-Hydroxyacyl-CoA <=> H2O + trans-2-Enoyl-CoA | cytosol | 4.2.1.74 | BCPNCO_13905 | -
(3R)-3-Hydroxyacyl-CoA hydro-lyase | (R)-3-Hydroxyacyl-CoA <=> H2O + cis-2,3-Dehydroacyl-CoA | cytosol | 4.2.1.17 | BCPNCO_13905 | -
rxn07679 | 3-Hydroxy-OPC8-CoA <=> H2O + trans-2-Enoyl-OPC8-CoA | cytosol | 4.2.1.74 | BCPNCO_13905 | -
rxn07683 | 3-Hydroxy-OPC6-CoA <=> H2O + trans-2-Enoyl-OPC6-CoA | cytosol | 4.2.1.74 | BCPNCO_13905 | -
rxn07687 | 3-Hydroxy-OPC4-CoA <=> H2O + trans-2-Enoyl-OPC4-CoA | cytosol | 4.2.1.74 | BCPNCO_13905 | -
3-hydroxy-5-methylhex-4-enoyl-CoA hydro-lyase | H2O + (2E)-5-Methylhexa-2,4-dienoyl-CoA <=> 3-Hydroxy-5-methylhex-4-enoyl-CoA | cytosol | 4.2.1.17 | BCPNCO_13905 | -
3-hydroxy-5-methylhex-4-enoyl-CoA:NAD+ oxidoreductase | NAD + 3-Hydroxy-5-methylhex-4-enoyl-CoA <=> H+ + NADH + 5-Methyl-3-oxo-4-hexenoyl-CoA | cytosol | 1.1.1.35 | BCPNCO_13885 | -
3-hydroxyacyl-CoA dehydratase (3-hydroxyoctadecanoyl-CoA) | (S)-3-Hydroxyoctadecanoyl-CoA <=> H2O + (2E)-Octadecenoyl-CoA | cytosol | 4.2.1.17 | BCPNCO_13905 | -
3-hydroxyacyl-CoA dehydrogenase (3-oxooctadecanoyl-CoA) | NAD + (S)-3-Hydroxyoctadecanoyl-CoA => H+ + NADH + 3-Oxostearoyl-CoA | cytosol | 1.1.1.35 | BCPNCO_13885 | -
3-ketoacyl-CoA thiolase | CoA + 3-Oxostearoyl-CoA => H+ + Acetyl-CoA + Palmitoyl-CoA | cytosol | 2.3.1.9, 2.3.1.16 | BCPNCO_14705 or BCPNCO_19510 | -
Enoyl-CoA hydratase | H2O + H+ + Methacrylyl-CoA <=> 3-Hydroxyisobutyryl-CoA | cytosol | 4.2.1.17 | BCPNCO_13905 | -
3-Hydroxy-2-methylpropanoate:NAD+ oxidoreductase | NAD + (2R)-3-hydroxy-2-methylpropanoate <=> H+ + NADH + (2S)-2-methyl-3-oxopropanoate | cytosol | 1.1.1.35 | BCPNCO_13885 or BCPNCO_17085 | -

Subsystem: fatty acid beta-oxidation II (peroxisome)